Amino sugar and nucleotide sugar metabolism - Alteromonas sp. B31-7
KEGG pathway altb00520
Organism: Alteromonas sp. B31-7 (Prokaryotes > Bacteria > other Gammaproteobacteria > Alteromonas)
Genes are placed on KEGG's reference pathway by orthology. The organism may not use every step.
Only part of this genome's gene assignments is listed here.
Class: Metabolism > Glycan biosynthesis and metabolism

UDP-MurNAc biosynthesis, Fru-6P => UDP-MurNAc (module M00995, complete in this genome)
(1) D-Fructose 6-phosphate => D-Glucosamine 6-phosphate. L-Glutamine + D-Fructose 6-phosphate <=> L-Glutamate + D-Glucosamine 6-phosphate (R00768, EC 2.6.1.16). Catalysed by glutamine---fructose-6-phosphate transaminase (isomerizing): glmS (IUA53_19120).
(2) D-Glucosamine 6-phosphate <=> alpha-D-Glucosamine 1-phosphate. alpha-D-Glucosamine 1-phosphate <=> D-Glucosamine 6-phosphate (R02060, EC 5.4.2.10). Catalysed by phosphoglucosamine mutase: glmM (IUA53_08660).
(3) alpha-D-Glucosamine 1-phosphate => N-Acetyl-alpha-D-glucosamine 1-phosphate. Acetyl-CoA + alpha-D-Glucosamine 1-phosphate <=> CoA + N-Acetyl-alpha-D-glucosamine 1-phosphate (R05332, EC 2.3.1.157). Catalysed by bifunctional UDP-N-acetylglucosamine pyrophosphorylase / glucosamine-1-phosphate N-acetyltransferase: glmU (IUA53_19135).
(4) N-Acetyl-alpha-D-glucosamine 1-phosphate => UDP-N-acetyl-alpha-D-glucosamine. UTP + N-Acetyl-alpha-D-glucosamine 1-phosphate <=> Diphosphate + UDP-N-acetyl-alpha-D-glucosamine (R00416, EC 2.7.7.23). Catalysed by bifunctional UDP-N-acetylglucosamine pyrophosphorylase / glucosamine-1-phosphate N-acetyltransferase: glmU.
(5) UDP-N-acetyl-alpha-D-glucosamine => UDP-N-acetyl-3-(1-carboxyvinyl)-D-glucosamine. Phosphoenolpyruvate + UDP-N-acetyl-alpha-D-glucosamine <=> UDP-N-acetyl-3-(1-carboxyvinyl)-D-glucosamine + Orthophosphate (R00660, EC 2.5.1.7). Catalysed by UDP-N-acetylglucosamine 1-carboxyvinyltransferase: murA (IUA53_16270).
(6) UDP-N-acetyl-3-(1-carboxyvinyl)-D-glucosamine => UDP-N-acetylmuramate. UDP-N-acetylmuramate + NAD+ <=> UDP-N-acetyl-3-(1-carboxyvinyl)-D-glucosamine + NADH + H+ (R03191, EC 1.3.1.98). Catalysed by UDP-N-acetylmuramate dehydrogenase: murB (IUA53_02795). Alternatively: UDP-N-acetylmuramate + NADP+ <=> UDP-N-acetyl-3-(1-carboxyvinyl)-D-glucosamine + NADPH + H+ (R03192, EC 1.3.1.98). Catalysed by UDP-N-acetylmuramate dehydrogenase: murB.

UDP-Glc biosynthesis, Glc => UDP-Glc (module M00549, complete in this genome)
(1) alpha-D-Glucose => alpha-D-Glucose 6-phosphate. ATP + alpha-D-Glucose <=> ADP + alpha-D-Glucose 6-phosphate (R01786, EC 2.7.1.2). Catalysed by glucokinase: glk (IUA53_07675).
(2) alpha-D-Glucose 6-phosphate <=> D-Glucose 1-phosphate. Reaction R00959.
(3) D-Glucose 1-phosphate <=> UDP-glucose. UTP + D-Glucose 1-phosphate <=> Diphosphate + UDP-glucose (R00289, EC 2.7.7.9). Catalysed by UTP--glucose-1-phosphate uridylyltransferase: galU (IUA53_15450).

Further reactions
alpha-D-Galactose => alpha-D-Galactose 1-phosphate. ATP + alpha-D-Galactose <=> ADP + alpha-D-Galactose 1-phosphate (R01092, EC 2.7.1.6). Catalysed by galactokinase: galK (IUA53_01155).
UDP-glucose <=> UDP-alpha-D-galactose (R00291, EC 5.1.3.2). Catalysed by UDP-glucose 4-epimerase: galE (IUA53_15505).
N-Acetyl-D-glucosamine 6-phosphate => D-Glucosamine 6-phosphate. N-Acetyl-D-glucosamine 6-phosphate + H2O <=> D-Glucosamine 6-phosphate + Acetate (R02059, EC 3.5.1.25). Catalysed by N-acetylglucosamine-6-phosphate deacetylase: nagA (IUA53_15910).
D-Glucosamine => D-Glucosamine 6-phosphate. ATP + D-Glucosamine <=> ADP + D-Glucosamine 6-phosphate (R01961, EC 2.7.1.8). Catalysed by glucosamine kinase: IUA53_15935.
N-Acetylmuramic acid 6-phosphate <=> N-Acetyl-D-glucosamine 6-phosphate. (R)-Lactate + N-Acetyl-D-glucosamine 6-phosphate <=> N-Acetylmuramic acid 6-phosphate + H2O (R08555, EC 4.2.1.126). Catalysed by N-acetylmuramic acid 6-phosphate etherase: murQ (IUA53_17530).
alpha-D-Glucose 6-phosphate <=> beta-D-Fructose 6-phosphate (R02740, EC 5.3.1.9). Catalysed by glucose-6-phosphate isomerase: pgi (IUA53_04575).
alpha-D-Glucose 6-phosphate <=> D-Fructose 6-phosphate (R13199, EC 5.3.1.9). Catalysed by glucose-6-phosphate isomerase: pgi.
D-Glucose 1-phosphate <=> ADP-glucose. ATP + D-Glucose 1-phosphate <=> Diphosphate + ADP-glucose (R00948, EC 2.7.7.27). Catalysed by glucose-1-phosphate adenylyltransferase: glgC (IUA53_11195).
D-Glucose 1-phosphate => dTDP-glucose. dTTP + D-Glucose 1-phosphate <=> Diphosphate + dTDP-glucose (R02328, EC 2.7.7.24). Catalysed by glucose-1-phosphate thymidylyltransferase: rfbA (IUA53_02660).
D-Fructose => D-Fructose 6-phosphate. ATP + D-Fructose <=> ADP + D-Fructose 6-phosphate (R00760, EC 2.7.1.4). Catalysed by fructokinase: IUA53_00715, IUA53_18400.

Modules complete in this genome
UDP-Glc biosynthesis, Glc => UDP-Glc (M00549)
UDP-Gal biosynthesis, Gal => UDP-Gal (M00554)
UDP-GlcNAc biosynthesis, prokaryotes, Fru-6P => UDP-GlcNAc (M00909)
UDP-MurNAc biosynthesis, Fru-6P => UDP-MurNAc (M00995)
